Fatty acid metabolism - Candidatus Bodocaedibacter vickermanii
KEGG pathway pbal01212
Organism: Candidatus Bodocaedibacter vickermanii (Prokaryotes > Bacteria > Alphaproteobacteria > Bodocaedibacter)
The steps and any description are KEGG's general ones. This genome's genes are matched to them by orthology.
Only part of this genome's gene assignments is listed here.
Class: Pathway map

[Fatty acid biosynthesis, elongation (module M00083, complete in this genome)]
1. Acetyl-[acyl-carrier protein] + Malonyl-[acyl-carrier protein] => Acetoacetyl-[acp]. Acetyl-[acyl-carrier protein] + Malonyl-[acyl-carrier protein] <=> Acetoacetyl-[acp] + CO2 + Acyl-carrier protein (R04355, EC 2.3.1.179). Catalysed by 3-oxoacyl-[acyl-carrier-protein] synthase II: fabF (CPBP_01074).
2. Acetoacetyl-[acp] => (3R)-3-Hydroxybutanoyl-[acyl-carrier protein]. (3R)-3-Hydroxybutanoyl-[acyl-carrier protein] + NADP+ <=> Acetoacetyl-[acp] + NADPH + H+ (R04533, EC 1.1.1.100). Catalysed by 3-oxoacyl-[acyl-carrier protein] reductase: fabG (CPBP_00676).
3. (3R)-3-Hydroxybutanoyl-[acyl-carrier protein] => But-2-enoyl-[acyl-carrier protein]. (3R)-3-Hydroxybutanoyl-[acyl-carrier protein] <=> But-2-enoyl-[acyl-carrier protein] + H2O (R04428, EC 4.2.1.59). Catalysed by 3-hydroxyacyl-[acyl-carrier-protein] dehydratase: fabZ (CPBP_00698).
4. But-2-enoyl-[acyl-carrier protein] => Butyryl-[acp]. Butyryl-[acp] + NAD+ <=> But-2-enoyl-[acyl-carrier protein] + NADH + H+ (R04429, EC 1.3.1.9). Catalysed by enoyl-[acyl-carrier protein] reductase I: fabI (CPBP_00464). Alternatively: Butyryl-[acp] + NADP+ <=> But-2-enoyl-[acyl-carrier protein] + NADPH + H+ (R04430, EC 1.3.1.10). Catalysed by enoyl-[acyl-carrier protein] reductase I: fabI.
5. Butyryl-[acp] + Malonyl-[acyl-carrier protein] => 3-Oxohexanoyl-[acp]. Butyryl-[acp] + Malonyl-[acyl-carrier protein] <=> 3-Oxohexanoyl-[acp] + CO2 + Acyl-carrier protein (R04952, EC 2.3.1.179). Catalysed by 3-oxoacyl-[acyl-carrier-protein] synthase II: fabF.
6. 3-Oxohexanoyl-[acp] => (3R)-3-Hydroxyhexanoyl-[acyl-carrier protein]. (3R)-3-Hydroxyhexanoyl-[acyl-carrier protein] + NADP+ <=> 3-Oxohexanoyl-[acp] + NADPH + H+ (R04953, EC 1.1.1.100). Catalysed by 3-oxoacyl-[acyl-carrier protein] reductase: fabG.
7. (3R)-3-Hydroxyhexanoyl-[acyl-carrier protein] => trans-Hex-2-enoyl-[acp]. (3R)-3-Hydroxyhexanoyl-[acyl-carrier protein] <=> trans-Hex-2-enoyl-[acp] + H2O (R04954, EC 4.2.1.59). Catalysed by 3-hydroxyacyl-[acyl-carrier-protein] dehydratase: fabZ.
8. trans-Hex-2-enoyl-[acp] => Hexanoyl-[acp]. Hexanoyl-[acp] + NAD+ <=> trans-Hex-2-enoyl-[acp] + NADH + H+ (R04955, EC 1.3.1.9). Catalysed by enoyl-[acyl-carrier protein] reductase I: fabI. Alternatively: Hexanoyl-[acp] + NADP+ <=> trans-Hex-2-enoyl-[acp] + NADPH + H+ (R04956, EC 1.3.1.10). Catalysed by enoyl-[acyl-carrier protein] reductase I: fabI.
9. Hexanoyl-[acp] + Malonyl-[acyl-carrier protein] => 3-Oxooctanoyl-[acp]. Hexanoyl-[acp] + Malonyl-[acyl-carrier protein] <=> 3-Oxooctanoyl-[acp] + CO2 + Acyl-carrier protein (R04957, EC 2.3.1.179). Catalysed by 3-oxoacyl-[acyl-carrier-protein] synthase II: fabF.
10. 3-Oxooctanoyl-[acp] => (3R)-3-Hydroxyoctanoyl-[acyl-carrier protein]. (3R)-3-Hydroxyoctanoyl-[acyl-carrier protein] + NADP+ <=> 3-Oxooctanoyl-[acp] + NADPH + H+ (R04536, EC 1.1.1.100). Catalysed by 3-oxoacyl-[acyl-carrier protein] reductase: fabG.
11. (3R)-3-Hydroxyoctanoyl-[acyl-carrier protein] => trans-Oct-2-enoyl-[acp]. (3R)-3-Hydroxyoctanoyl-[acyl-carrier protein] <=> trans-Oct-2-enoyl-[acp] + H2O (R04537, EC 4.2.1.59). Catalysed by 3-hydroxyacyl-[acyl-carrier-protein] dehydratase: fabZ.
12. trans-Oct-2-enoyl-[acp] => Octanoyl-[acp]. Octanoyl-[acp] + NAD+ <=> trans-Oct-2-enoyl-[acp] + NADH + H+ (R04958, EC 1.3.1.9). Catalysed by enoyl-[acyl-carrier protein] reductase I: fabI. Alternatively: Octanoyl-[acp] + NADP+ <=> trans-Oct-2-enoyl-[acp] + NADPH + H+ (R04959, EC 1.3.1.10). Catalysed by enoyl-[acyl-carrier protein] reductase I: fabI.
13. Octanoyl-[acp] + Malonyl-[acyl-carrier protein] => 3-Oxodecanoyl-[acp]. Octanoyl-[acp] + Malonyl-[acyl-carrier protein] <=> 3-Oxodecanoyl-[acp] + CO2 + Acyl-carrier protein (R04960, EC 2.3.1.179). Catalysed by 3-oxoacyl-[acyl-carrier-protein] synthase II: fabF.
14. 3-Oxodecanoyl-[acp] => (3R)-3-Hydroxydecanoyl-[acyl-carrier protein]. (3R)-3-Hydroxydecanoyl-[acyl-carrier protein] + NADP+ <=> 3-Oxodecanoyl-[acp] + NADPH (R04534, EC 1.1.1.100). Catalysed by 3-oxoacyl-[acyl-carrier protein] reductase: fabG.
15. (3R)-3-Hydroxydecanoyl-[acyl-carrier protein] => trans-Dec-2-enoyl-[acp]. (3R)-3-Hydroxydecanoyl-[acyl-carrier protein] <=> trans-Dec-2-enoyl-[acp] + H2O (R04535, EC 4.2.1.59). Catalysed by 3-hydroxyacyl-[acyl-carrier-protein] dehydratase: fabZ.
16. trans-Dec-2-enoyl-[acp] => Decanoyl-[acp]. Decanoyl-[acp] + NAD+ <=> trans-Dec-2-enoyl-[acp] + NADH + H+ (R04961, EC 1.3.1.9). Catalysed by enoyl-[acyl-carrier protein] reductase I: fabI. Alternatively: Decanoyl-[acp] + NADP+ <=> trans-Dec-2-enoyl-[acp] + NADPH + H+ (R04962, EC 1.3.1.10). Catalysed by enoyl-[acyl-carrier protein] reductase I: fabI.
17. Decanoyl-[acp] + Malonyl-[acyl-carrier protein] => 3-Oxododecanoyl-[acp]. Decanoyl-[acp] + Malonyl-[acyl-carrier protein] <=> 3-Oxododecanoyl-[acp] + CO2 + Acyl-carrier protein (R04963, EC 2.3.1.179). Catalysed by 3-oxoacyl-[acyl-carrier-protein] synthase II: fabF.
18. 3-Oxododecanoyl-[acp] => (3R)-3-Hydroxydodecanoyl-[acyl-carrier protein]. (3R)-3-Hydroxydodecanoyl-[acyl-carrier protein] + NADP+ <=> 3-Oxododecanoyl-[acp] + NADPH + H+ (R04964, EC 1.1.1.100). Catalysed by 3-oxoacyl-[acyl-carrier protein] reductase: fabG.
19. (3R)-3-Hydroxydodecanoyl-[acyl-carrier protein] => trans-Dodec-2-enoyl-[acp]. (3R)-3-Hydroxydodecanoyl-[acyl-carrier protein] <=> trans-Dodec-2-enoyl-[acp] + H2O (R04965, EC 4.2.1.59). Catalysed by 3-hydroxyacyl-[acyl-carrier-protein] dehydratase: fabZ.
20. trans-Dodec-2-enoyl-[acp] => Dodecanoyl-[acyl-carrier protein]. Dodecanoyl-[acyl-carrier protein] + NAD+ <=> trans-Dodec-2-enoyl-[acp] + NADH + H+ (R04724, EC 1.3.1.9). Catalysed by enoyl-[acyl-carrier protein] reductase I: fabI. Alternatively: Dodecanoyl-[acyl-carrier protein] + NADP+ <=> trans-Dodec-2-enoyl-[acp] + NADPH + H+ (R04725, EC 1.3.1.10). Catalysed by enoyl-[acyl-carrier protein] reductase I: fabI.
21. Dodecanoyl-[acyl-carrier protein] + Malonyl-[acyl-carrier protein] => 3-Oxotetradecanoyl-[acp]. Dodecanoyl-[acyl-carrier protein] + Malonyl-[acyl-carrier protein] <=> 3-Oxotetradecanoyl-[acp] + CO2 + Acyl-carrier protein (R04726, EC 2.3.1.179). Catalysed by 3-oxoacyl-[acyl-carrier-protein] synthase II: fabF.
22. 3-Oxotetradecanoyl-[acp] => (3R)-3-Hydroxytetradecanoyl-[acyl-carrier protein]. (3R)-3-Hydroxytetradecanoyl-[acyl-carrier protein] + NADP+ <=> 3-Oxotetradecanoyl-[acp] + NADPH + H+ (R04566, EC 1.1.1.100). Catalysed by 3-oxoacyl-[acyl-carrier protein] reductase: fabG.
23. (3R)-3-Hydroxytetradecanoyl-[acyl-carrier protein] => trans-Tetradec-2-enoyl-[acp]. (3R)-3-Hydroxytetradecanoyl-[acyl-carrier protein] <=> trans-Tetradec-2-enoyl-[acp] + H2O (R04568, EC 4.2.1.59). Catalysed by 3-hydroxyacyl-[acyl-carrier-protein] dehydratase: fabZ.
24. trans-Tetradec-2-enoyl-[acp] => Tetradecanoyl-[acp]. Tetradecanoyl-[acp] + NAD+ <=> trans-Tetradec-2-enoyl-[acp] + NADH + H+ (R04966, EC 1.3.1.9). Catalysed by enoyl-[acyl-carrier protein] reductase I: fabI. Alternatively: Tetradecanoyl-[acp] + NADP+ <=> trans-Tetradec-2-enoyl-[acp] + NADPH + H+ (R04967, EC 1.3.1.10). Catalysed by enoyl-[acyl-carrier protein] reductase I: fabI.
25. Tetradecanoyl-[acp] + Malonyl-[acyl-carrier protein] => 3-Oxohexadecanoyl-[acp]. Tetradecanoyl-[acp] + Malonyl-[acyl-carrier protein] <=> 3-Oxohexadecanoyl-[acp] + CO2 + Acyl-carrier protein (R04968, EC 2.3.1.179). Catalysed by 3-oxoacyl-[acyl-carrier-protein] synthase II: fabF.
26. 3-Oxohexadecanoyl-[acp] => (3R)-3-Hydroxypalmitoyl-[acyl-carrier protein]. (3R)-3-Hydroxypalmitoyl-[acyl-carrier protein] + NADP+ <=> 3-Oxohexadecanoyl-[acp] + NADPH + H+ (R04543, EC 1.1.1.100). Catalysed by 3-oxoacyl-[acyl-carrier protein] reductase: fabG.
27. (3R)-3-Hydroxypalmitoyl-[acyl-carrier protein] => trans-Hexadec-2-enoyl-[acp]. (3R)-3-Hydroxypalmitoyl-[acyl-carrier protein] <=> trans-Hexadec-2-enoyl-[acp] + H2O (R04544, EC 4.2.1.59). Catalysed by 3-hydroxyacyl-[acyl-carrier-protein] dehydratase: fabZ.
28. trans-Hexadec-2-enoyl-[acp] => Hexadecanoyl-[acp]. Hexadecanoyl-[acp] + NAD+ <=> trans-Hexadec-2-enoyl-[acp] + NADH + H+ (R04969, EC 1.3.1.9). Catalysed by enoyl-[acyl-carrier protein] reductase I: fabI. Alternatively: Hexadecanoyl-[acp] + NADP+ <=> trans-Hexadec-2-enoyl-[acp] + NADPH + H+ (R04970, EC 1.3.1.10). Catalysed by enoyl-[acyl-carrier protein] reductase I: fabI.

[Further reactions]
  trans-Hexadec-2-enoyl-CoA <=> (S)-3-Hydroxyhexadecanoyl-CoA. (S)-3-Hydroxyhexadecanoyl-CoA <=> trans-Hexadec-2-enoyl-CoA + H2O (R04738, EC 4.2.1.17). Catalysed by enoyl-CoA hydratase: echA8 (CPBP_00410).
  trans-Tetradec-2-enoyl-CoA <=> (S)-3-Hydroxytetradecanoyl-CoA. (S)-3-Hydroxytetradecanoyl-CoA <=> trans-Tetradec-2-enoyl-CoA + H2O (R04740, EC 4.2.1.17). Catalysed by enoyl-CoA hydratase: echA8.
  2-trans-Dodecenoyl-CoA <=> (S)-3-Hydroxydodecanoyl-CoA. (S)-3-Hydroxydodecanoyl-CoA <=> 2-trans-Dodecenoyl-CoA + H2O (R04170, EC 4.2.1.17). Catalysed by enoyl-CoA hydratase: echA8.
  trans-Dec-2-enoyl-CoA <=> (S)-Hydroxydecanoyl-CoA. (S)-Hydroxydecanoyl-CoA <=> trans-Dec-2-enoyl-CoA + H2O (R04744, EC 4.2.1.17). Catalysed by enoyl-CoA hydratase: echA8.
  trans-Oct-2-enoyl-CoA <=> (S)-3-Hydroxyoctanoyl-CoA. (S)-3-Hydroxyoctanoyl-CoA <=> trans-Oct-2-enoyl-CoA + H2O (R04746, EC 4.2.1.17). Catalysed by enoyl-CoA hydratase: echA8.
  trans-Hex-2-enoyl-CoA <=> (S)-Hydroxyhexanoyl-CoA. (S)-Hydroxyhexanoyl-CoA <=> trans-Hex-2-enoyl-CoA + H2O (R04749, EC 4.2.1.17). Catalysed by enoyl-CoA hydratase: echA8.
  3-Oxohexanoyl-CoA <=> Butanoyl-CoA + Acetyl-CoA. Acetyl-CoA + Butanoyl-CoA <=> CoA + 3-Oxohexanoyl-CoA (R01177, EC 2.3.1.9). Catalysed by acetyl-CoA C-acetyltransferase: thlA (CPBP_00279).
  Crotonoyl-CoA <=> (S)-3-Hydroxybutanoyl-CoA. (S)-3-Hydroxybutanoyl-CoA <=> Crotonoyl-CoA + H2O (R03026, EC 4.2.1.17). Catalysed by enoyl-CoA hydratase: echA8.
  Acetoacetyl-CoA <=> Acetyl-CoA. 2 Acetyl-CoA <=> CoA + Acetoacetyl-CoA (R00238, EC 2.3.1.9). Catalysed by acetyl-CoA C-acetyltransferase: thlA.
  Acetyl-CoA => Malonyl-CoA. ATP + Acetyl-CoA + HCO3- <=> ADP + Orthophosphate + Malonyl-CoA (R00742, EC 6.4.1.2). Catalysed by acetyl-CoA carboxylase, biotin carboxylase subunit: accC (CPBP_00632); acetyl-CoA carboxylase carboxyl transferase subunit beta: accD (CPBP_01188); acetyl-CoA carboxylase biotin carboxyl carrier protein: accB (CPBP_00633).
  Malonyl-CoA => Malonyl-[acyl-carrier protein]. Malonyl-CoA + Acyl-carrier protein <=> CoA + Malonyl-[acyl-carrier protein] (R01626, EC 2.3.1.39). Catalysed by [acyl-carrier-protein] S-malonyltransferase: fabD (CPBP_00679).
  Hexadecanoyl-[acp] => 3-Oxostearoyl-[acp]. Hexadecanoyl-[acp] + Malonyl-[acyl-carrier protein] <=> 3-Oxostearoyl-[acp] + Acyl-carrier protein + CO2 (R07762, EC 2.3.1.179). Catalysed by 3-oxoacyl-[acyl-carrier-protein] synthase II: fabF.
  3-Oxostearoyl-[acp] => (3R)-3-Hydroxyoctadecanoyl-[acyl-carrier protein]. 3-Oxostearoyl-[acp] + NADPH + H+ <=> (3R)-3-Hydroxyoctadecanoyl-[acyl-carrier protein] + NADP+ (R07763, EC 1.1.1.100). Catalysed by 3-oxoacyl-[acyl-carrier protein] reductase: fabG.
  (3R)-3-Hydroxyoctadecanoyl-[acyl-carrier protein] => (2E)-Octadecenoyl-[acp]. (3R)-3-Hydroxyoctadecanoyl-[acyl-carrier protein] <=> (2E)-Octadecenoyl-[acp] + H2O (R07764, EC 2.3.1.-, 4.2.1.-). Catalysed by 3-hydroxyacyl-[acyl-carrier-protein] dehydratase: fabZ.
  (2E)-Octadecenoyl-[acp] => Octadecanoyl-[acyl-carrier protein]. (2E)-Octadecenoyl-[acp] + NADH + H+ <=> Octadecanoyl-[acyl-carrier protein] + NAD+ (R07765, EC 1.3.1.9). Catalysed by enoyl-[acyl-carrier protein] reductase I: fabI.

[Modules complete in this genome]
  Fatty acid biosynthesis, elongation (M00083)
